Cardiolipin Biosynthesis CL(16:0/16:0/16:1(9Z)/18:1(9Z)) (SMP0098239, PW099262)

Organism: Drosophila melanogaster
Category: Metabolic

Summary
Cardiolipin (CL) is an important component of the inner mitochondrial membrane where it constitutes about 20% of the total lipid composition. It is essential for the optimal function of numerous enzymes that are involved in mitochondrial energy metabolism (Wikipedia). Cardiolipin biosynthesis occurs mainly in the mitochondria, but there also exists an alternative synthesis route for CDP-diacylglycerol that takes place in the endoplasmic reticulum. This second route may supplement this pathway. All membrane-localized enzymes are coloured dark green in the image. First, dihydroxyacetone phosphate (or glycerone phosphate) from glycolysis is used by the cytosolic enzyme glycerol-3-phosphate dehydrogenase [NAD(+)] to synthesize sn-glycerol 3-phosphate. Second, the mitochondrial outer membrane enzyme glycerol-3-phosphate acyltransferase esterifies an acyl-group to the sn-1 position of sn-glycerol 3-phosphate to form 1-acyl-sn-glycerol 3-phosphate (lysophosphatidic acid or LPA). Third, the enzyme 1-acyl-sn-glycerol-3-phosphate acyltransferase converts LPA into phosphatidic acid (PA or 1,2-diacyl-sn-glycerol 3-phosphate) by esterifying an acyl-group to the sn-2 position of the glycerol backbone. PA is then transferred to the inner mitochondrial membrane to continue cardiolipin synthesis. Fourth, magnesium-dependent phosphatidate cytidylyltransferase catalyzes the conversion of PA into CDP-diacylglycerol. Fifth, CDP-diacylglycerol--glycerol-3-phosphate 3-phosphatidyltransferase synthesizes phosphatidylglycerophosphate (PGP). Sixth, phosphatidylglycerophosphatase and protein-tyrosine phosphatase dephosphorylates PGP to form phosphatidylglycerol (PG). Last, cardiolipin synthase catalyzes the synthesis of cardiolipin by transferring a phosphatidyl group from a second CDP-diacylglycerol to PG. It requires a divalent metal cation cofactor.

Reactions
1. NADH + Dihydroxyacetone phosphate + Hydrogen Ion => NAD + Glycerol 3-phosphate; catalyst: Glycerol-3-phosphate dehydrogenase [NAD(+)], cytoplasmic (Gpdh)
2. Palmityl-CoA + Glycerol 3-phosphate => Coenzyme A + LPA(16:0/0:0); catalyst: BcDNA.GH07066 (mino)
3. Palmityl-CoA + LPA(16:0/0:0) => Coenzyme A + PA(16:0/16:0); catalyst: 1-acyl-sn-glycerol-3-phosphate acyltransferase (Agpat1)
4. Transport: PA(16:0/16:0) [Mitochondrial Outer Membrane] => PA(16:0/16:0) [Mitochondrial Inner Membrane]
5. Cytidine triphosphate + PA(16:0/16:0) => Pyrophosphate + CDP-DG(16:0/16:0); catalyst: Phosphatidate cytidylyltransferase (CdsA-RA); EC 2.7.7.41
6. Glycerol 3-phosphate + CDP-DG(16:0/16:0) => Cytidine monophosphate + PGP(16:0/16:0); catalyst: CDP-diacylglycerol--glycerol-3-phosphate 3-phosphatidyltransferase (PL D); EC 2.7.8.5
7. Water + PGP(16:0/16:0) => PG(16:0/16:0) + Phosphate; catalyst: Phosphatidylglycerophosphatase and protein-tyrosine phosphatase 1 (PTPMT1)
8. PG(16:0/16:0) + CDP-DG(16:1(9Z)/18:1(9Z)) => Cytidine monophosphate + CL(16:0/16:0/16:1(9Z)/18:1(9Z)); catalyst: Probable cardiolipin synthase (CMP-forming) (CLS)

Linked pathways
Glycolysis via Dihydroxyacetone phosphate

Proteins
Phosphatidate cytidylyltransferase (CdsA-RA, B6IDT4); BcDNA.GH07066 (mino, Q9Y137); 1-acyl-sn-glycerol-3-phosphate acyltransferase (Agpat1, Q9VYJ4); Glycerol-3-phosphate dehydrogenase [NAD(+)], cytoplasmic (Gpdh, Q9VML0); CDP-diacylglycerol--glycerol-3-phosphate 3-phosphatidyltransferase (PL D, Q9VE36); Phosphatidylglycerophosphatase and protein-tyrosine phosphatase 1 (PTPMT1, Q9VCI6); Probable cardiolipin synthase (CMP-forming) (CLS, Q9VBN4)

Metabolites
CDP-DG(16:0/16:0); CDP-DG(16:1(9Z)/18:1(9Z)); CL(16:0/16:0/16:1(9Z)/18:1(9Z)); Coenzyme A; Cytidine monophosphate; Cytidine triphosphate; Dihydroxyacetone phosphate; Glycerol 3-phosphate; Hydrogen Ion; LPA(16:0/0:0); NAD; NADH; PA(16:0/16:0); PG(16:0/16:0); PGP(16:0/16:0); Palmityl-CoA; Phosphate; Pyrophosphate; Water